# Xylene degradation - Agrobacterium sp. 13-2099-1-2
KEGG pathway agrz00622
Organism: Agrobacterium sp. 13-2099-1-2 (Prokaryotes > Bacteria > Alphaproteobacteria > Agrobacterium)
Derived from the reference map by orthology, which does not show that the pathway is active here.
Class: Metabolism > Xenobiotics biodegradation and metabolism

Reactions:
4-Methylcatechol => 2-Hydroxy-5-methyl-cis,cis-muconic semialdehyde. 4-Methylcatechol + Oxygen <=> 2-Hydroxy-5-methyl-cis,cis-muconic semialdehyde (R05295, EC 1.13.11.2). Catalysed by catechol 2,3-dioxygenase: A6U84_02125, A6U84_02625.
2-Hydroxy-5-methyl-cis,cis-muconate <=> 2-Oxo-5-methyl-cis-muconate (R05389, EC 5.3.2.6). Catalysed by 4-oxalocrotonate tautomerase: A6U84_23085.
2,3-Dihydroxytoluene => 2-Hydroxy-6-keto-2,4-heptadienoate. 2,3-Dihydroxytoluene + Oxygen <=> 2-Hydroxy-6-keto-2,4-heptadienoate (R04089, EC 1.13.11.2). Catalysed by catechol 2,3-dioxygenase: A6U84_02125, A6U84_02625.
